Steroid degradation - Enterobacter sp. PGRG2
KEGG pathway enj00984
Organism: Enterobacter sp. PGRG2 (Prokaryotes > Bacteria > Enterobacteria > Enterobacter)
The steps and any description are KEGG's general ones. This genome's genes are matched to them by orthology.
Class: Metabolism > Xenobiotics biodegradation and metabolism

[Reactions]
- 3-[(3aS,4S,5R,7aS)-5-Hydroxy-7a-methyl-1-oxooctahydro-1H-inden-4-yl]-3-oxopropanoyl-CoA => Acetyl-CoA + (3aS,4S,5R,7aS)-5-Hydroxy-7a-methyl-1-oxooctahydro-1H-indene-4-carboxyl-CoA. 3-[(3aS,4S,5R,7aS)-5-Hydroxy-7a-methyl-1-oxooctahydro-1H-inden-4-yl]-3-oxopropanoyl-CoA + CoA <=> (3aS,4S,5R,7aS)-5-Hydroxy-7a-methyl-1-oxooctahydro-1H-indene-4-carboxyl-CoA + Acetyl-CoA (R13479, EC 2.3.1.16). Catalysed by acetyl-CoA acyltransferase: fadA (QRD42_06050), fadI (QRD42_10480).
- 9-Carboxy-6-methyl-3,7-dioxononanoyl-CoA => Acetyl-CoA + 7-Carboxy-4-methyl-5-oxoheptanoyl-CoA. 9-Carboxy-6-methyl-3,7-dioxononanoyl-CoA + CoA <=> 7-Carboxy-4-methyl-5-oxoheptanoyl-CoA + Acetyl-CoA (R13483, EC 2.3.1.16). Catalysed by acetyl-CoA acyltransferase: fadA, fadI.
- 3,24-Dioxocholest-4-en-26-oyl-CoA => Propanoyl-CoA + 3-Oxochol-4-en-24-oyl-CoA. 3,24-Dioxocholest-4-en-26-oyl-CoA + CoA <=> 3-Oxochol-4-en-24-oyl-CoA + Propanoyl-CoA (R13467, EC 2.3.1.16). Catalysed by acetyl-CoA acyltransferase: fadA, fadI.
- 3,22-Dioxochol-4-en-24-oyl-CoA => Acetyl-CoA + 3-Oxopregnene-20-carboxyl-CoA. 3,22-Dioxochol-4-en-24-oyl-CoA + CoA <=> 3-Oxopregnene-20-carboxyl-CoA + Acetyl-CoA (R13471, EC 2.3.1.16). Catalysed by acetyl-CoA acyltransferase: fadA, fadI.
